EMBL GEMs Prevotella disiens JCM 6334 ATCC 29426: Lysine biosynthesis
Organism: Prevotella disiens JCM 6334 ATCC 29426
4 reactions and 1 gene.
The model file names no subsystems; reactions are grouped by the subsystem or pathway that their identifiers have in BiGG, VMH, KEGG or MetaCyc, so a group may be only a fragment of its pathway.

reaction | equation | compartment | EC | gene rule | PMID
Dihydrodipicolinate reductase (NADH) reversible | 2,3-Dihydrodipicolinate + H+ + NADH <-> NAD+ + 2,3,4,5-Tetrahydrodipicolinate | cytosol | 1.3.1.26 | dapB [WP_025064577_1] | -
L-2,3,4,5-tetrahydrodipicolinate N2-acetyltransferase | Acetyl-CoA + H2O + 2,3,4,5-Tetrahydrodipicolinate -> CoA + N-Acetyl-L-2-amino-6-oxopimelate | cytosol | 2.3.1.89 | - | -
E N-acetyl-L,L-diaminopimelate aminotransferase | L-Glutamate + N-Acetyl-L-2-amino-6-oxopimelate <-> 2-Oxoglutarate + N6-Acetyl-LL-2,6-diaminoheptanedioate | cytosol | 2.6.1.- | - | -
N-acetyl-L,L-diaminopimelate deacetylase | H2O + N6-Acetyl-LL-2,6-diaminoheptanedioate <-> LL-2,6-Diaminoheptanedioate + Acetate | cytosol | 3.5.1.47 | - | -